One subsystem of Generated by homology with MetaCyc database (JunGeng/Microbiota-D3), a genome-scale metabolic model of Bacteroides uniformis ATCC 8492: 5 reactions and 8 genes.

1. fumarase;fumarate hydratase;fumarase C;fumarase A;fumarase B, EC 4.2.1.2
   (S)-malate ⇌ fumarate + H2O  (system)
   Genes: QWU49_RS07525 [WP_005824254.1]
   Rhea 12463; KEGG R01082

2. fumarate reductase, EC 1.3.5.4
   fumarate + MQH2 ⇌ Menaquinones + succinate  (system)
   Genes: QWU49_RS04180 [WP_005830924.1]

3. citrate synthase, EC 2.3.3.16, 2.3.3.1
   acetyl-CoA + oxaloacetate + H2O → citrate + CoA + H+  (system)
   Genes: QWU49_RS18900 [WP_005827148.1]
   Rhea 16846; KEGG R00351

4. citrate hydro-lyase;citrate dehydratase;citrate hydro-lyase (cis-aconitate-forming);aconitase;aconitate hydratase;Cytoplasmic aconitate hydratase
   citrate ⇌ cis-aconitate + H2O  (system)
   Genes: QWU49_RS18910 [WP_005827152.1]
   Rhea 10231; KEGG R01325

5. 2-oxoglutarate synthase;2-oxoglutarate:acceptor oxidoreductase;2-oxoglutarate:ferredoxin oxidoreductase, EC 1.2.7.3
   2-oxoglutarate + CoA + 2 Oxidized-ferredoxins ⇌ CO2 + H+ + 2 Reduced-ferredoxins + succinyl-CoA  (system)
   Genes: QWU49_RS11430 [WP_005826601.1] or QWU49_RS11420 [WP_005826605.1] or QWU49_RS03720 [WP_005830698.1] or QWU49_RS03725 [WP_005830701.1]
   Rhea 17300; KEGG R01197

Subsystem: TCA cycle VIII (helicobacter)